One subsystem of AGORA2 Helicobacter pylori Hp P 23, a genome-scale metabolic model of Helicobacter pylori Hp P 23, version 2.01: 4 reactions and 5 genes.
Reactions are grouped by the subsystem they have in other AGORA2 strains.

1. 3, 4-Dihydroxyphenylethyleneglycol:NAD+ Oxidoreductase, EC 1.1.1.1
   3,4-Dihydroxymandelaldehyde + H+ + NADH ⇌ 3,4-Dihydroxyphenylethyleneglycol + NAD+  (cytoplasm)
   Genes: AYS43_RS01770

2. prephenate dehydrogenase, EC 1.3.1.12
   NAD+ + Prephenate → 3-(4-hydroxyphenyl)pyruvate + CO2 + NADH  (cytoplasm)
   Genes: AYS43_RS00045 or WP_001900550.1

3. Tyrosine Transaminase, EC 2.6.1.1, 2.6.1.5, 2.6.1.57, 2.6.1.9
   2-Oxoglutarate + L-tyrosine ⇌ 3-(4-hydroxyphenyl)pyruvate + L-glutamate  (cytoplasm)
   Genes: WP_000967303.1 or AYS43_RS04920

4. PrephenateNADP+ oxidoreductase(decarboxylating), EC 1.3.1.13
   NADP+ + Prephenate → 3-(4-hydroxyphenyl)pyruvate + CO2 + NADPH  (cytoplasm)
   Genes: AYS43_RS00045 or WP_001900550.1

Genes: AYS43_RS01770, AYS43_RS00045, WP_001900550.1, WP_000967303.1, AYS43_RS04920

Subsystem: Tyrosine metabolism